Pathway: Biosynthesis of secondary metabolites - Xanthomonas campestris pv. campestris B100 (part 1 of 3)
KEGG pathway xca01110
Organism: Xanthomonas campestris pv. campestris B100 (Prokaryotes > Bacteria > other Gammaproteobacteria > Xanthomonas)
The steps and any description are KEGG's general ones. This genome's genes are matched to them by orthology.
Class: Pathway map

## Valine/isoleucine biosynthesis, pyruvate => valine / 2-oxobutanoate => isoleucine (module M00019, complete in this genome)
(1) Pyruvate <=> (S)-2-Acetolactate. (S)-2-Acetolactate + CO2 <=> 2 Pyruvate (R00226, EC 2.2.1.6). Catalysed by acetolactate synthase I/II/III large subunit: ilvB (xcc-b100_0873); acetolactate synthase II small subunit: ilvM (xcc-b100_0872).
(2) (S)-2-Acetolactate <=> 3-Hydroxy-3-methyl-2-oxobutanoic acid (R05071, EC 1.1.1.86). Catalysed by ketol-acid reductoisomerase: ilvC (xcc-b100_0874).
(3) 3-Hydroxy-3-methyl-2-oxobutanoic acid <=> (R)-2,3-Dihydroxy-3-methylbutanoate. (R)-2,3-Dihydroxy-3-methylbutanoate + NADP+ <=> 3-Hydroxy-3-methyl-2-oxobutanoic acid + NADPH + H+ (R04440, EC 1.1.1.86). Catalysed by ketol-acid reductoisomerase: ilvC.
Alternative to steps 2-3: (S)-2-Acetolactate => (R)-2,3-Dihydroxy-3-methylbutanoate. (R)-2,3-Dihydroxy-3-methylbutanoate + NADP+ <=> (S)-2-Acetolactate + NADPH + H+ (R04439, EC 1.1.1.86). Catalysed by ketol-acid reductoisomerase: ilvC.
(4) (R)-2,3-Dihydroxy-3-methylbutanoate <=> 3-Methyl-2-oxobutanoic acid. (R)-2,3-Dihydroxy-3-methylbutanoate <=> 3-Methyl-2-oxobutanoic acid + H2O (R04441, EC 4.2.1.9). Catalysed by dihydroxy-acid dehydratase: ilvD (xcc-b100_0370).
(5) 3-Methyl-2-oxobutanoic acid <=> L-Valine. L-Valine + 2-Oxoglutarate <=> 3-Methyl-2-oxobutanoic acid + L-Glutamate (R01214, EC 2.6.1.42). Catalysed by branched-chain amino acid aminotransferase: xcc-b100_3500.
(6) New starting compound: 2-Oxobutanoate <=> (S)-2-Aceto-2-hydroxybutanoate. Pyruvate + 2-Oxobutanoate <=> (S)-2-Aceto-2-hydroxybutanoate + CO2 (R08648, EC 2.2.1.6). Catalysed by acetolactate synthase I/II/III large subunit: ilvB; acetolactate synthase II small subunit: ilvM.
(7) (S)-2-Aceto-2-hydroxybutanoate <=> (R)-3-Hydroxy-3-methyl-2-oxopentanoate (R05069, EC 1.1.1.86). Catalysed by ketol-acid reductoisomerase: ilvC.
(8) (R)-3-Hydroxy-3-methyl-2-oxopentanoate <=> (R)-2,3-Dihydroxy-3-methylpentanoate. (R)-2,3-Dihydroxy-3-methylpentanoate + NADP+ <=> (R)-3-Hydroxy-3-methyl-2-oxopentanoate + NADPH + H+ (R05068, EC 1.1.1.86). Catalysed by ketol-acid reductoisomerase: ilvC.
(9) (R)-2,3-Dihydroxy-3-methylpentanoate <=> (S)-3-Methyl-2-oxopentanoic acid. (R)-2,3-Dihydroxy-3-methylpentanoate <=> (S)-3-Methyl-2-oxopentanoic acid + H2O (R05070, EC 4.2.1.9). Catalysed by dihydroxy-acid dehydratase: ilvD.
(10) (S)-3-Methyl-2-oxopentanoic acid <=> L-Isoleucine. L-Isoleucine + 2-Oxoglutarate <=> (S)-3-Methyl-2-oxopentanoic acid + L-Glutamate (R02199, EC 2.6.1.42). Catalysed by branched-chain amino acid aminotransferase: xcc-b100_3500.

## Histidine biosynthesis, PRPP => histidine (module M00026, complete in this genome)
(1) 5-Phospho-alpha-D-ribose 1-diphosphate <=> 1-(5-Phospho-D-ribosyl)-ATP. 1-(5-Phospho-D-ribosyl)-ATP + Diphosphate <=> ATP + 5-Phospho-alpha-D-ribose 1-diphosphate (R01071, EC 2.4.2.17). Catalysed by ATP phosphoribosyltransferase: xcc-b100_2095.
(2) 1-(5-Phospho-D-ribosyl)-ATP <=> Phosphoribosyl-AMP. 1-(5-Phospho-D-ribosyl)-ATP + H2O <=> Phosphoribosyl-AMP + Diphosphate (R04035, EC 3.6.1.31). Catalysed by phosphoribosyl-AMP cyclohydrolase / phosphoribosyl-ATP pyrophosphohydrolase: xcc-b100_2102.
(3) Phosphoribosyl-AMP <=> 5-(5-Phospho-D-ribosylaminoformimino)-1-(5-phosphoribosyl)-imidazole-4-carboxamide. Phosphoribosyl-AMP + H2O <=> 5-(5-Phospho-D-ribosylaminoformimino)-1-(5-phosphoribosyl)-imidazole-4-carboxamide (R04037, EC 3.5.4.19). Catalysed by phosphoribosyl-AMP cyclohydrolase / phosphoribosyl-ATP pyrophosphohydrolase: xcc-b100_2102.
(4) 5-(5-Phospho-D-ribosylaminoformimino)-1-(5-phosphoribosyl)-imidazole-4-carboxamide <=> N-(5'-Phospho-D-1'-ribulosylformimino)-5-amino-1-(5''-phospho-D-ribosyl)-4-imidazolecarboxamide (R04640, EC 5.3.1.16). Catalysed by phosphoribosylformimino-5-aminoimidazole carboxamide ribotide isomerase: xcc-b100_2100.
(5) N-(5'-Phospho-D-1'-ribulosylformimino)-5-amino-1-(5''-phospho-D-ribosyl)-4-imidazolecarboxamide <=> D-erythro-1-(Imidazol-4-yl)glycerol 3-phosphate. N-(5'-Phospho-D-1'-ribulosylformimino)-5-amino-1-(5''-phospho-D-ribosyl)-4-imidazolecarboxamide + L-Glutamine <=> D-erythro-1-(Imidazol-4-yl)glycerol 3-phosphate + 1-(5'-Phosphoribosyl)-5-amino-4-imidazolecarboxamide + L-Glutamate (R04558, EC 4.3.2.10). Catalysed by imidazole glycerol-phosphate synthase subunit HisF: xcc-b100_2101; imidazole glycerol-phosphate synthase subunit HisH: xcc-b100_2099.
(6) D-erythro-1-(Imidazol-4-yl)glycerol 3-phosphate <=> 3-(Imidazol-4-yl)-2-oxopropyl phosphate. D-erythro-1-(Imidazol-4-yl)glycerol 3-phosphate <=> 3-(Imidazol-4-yl)-2-oxopropyl phosphate + H2O (R03457, EC 4.2.1.19). Catalysed by imidazoleglycerol-phosphate dehydratase / histidinol-phosphatase: xcc-b100_2098.
(7) 3-(Imidazol-4-yl)-2-oxopropyl phosphate <=> L-Histidinol phosphate. L-Histidinol phosphate + 2-Oxoglutarate <=> 3-(Imidazol-4-yl)-2-oxopropyl phosphate + L-Glutamate (R03243, EC 2.6.1.9). Catalysed by histidinol-phosphate aminotransferase: hisC2 (xcc-b100_0909), hisC1 (xcc-b100_2097), hisC3 (xcc-b100_2691).
(8) L-Histidinol phosphate <=> L-Histidinol. L-Histidinol phosphate + H2O <=> L-Histidinol + Orthophosphate (R03013, EC 3.1.3.15). Catalysed by imidazoleglycerol-phosphate dehydratase / histidinol-phosphatase: xcc-b100_2098.
(9) L-Histidinol <=> L-Histidinal. L-Histidinol + NAD+ <=> L-Histidinal + NADH + H+ (R03012, EC 1.1.1.23). Catalysed by histidinol dehydrogenase: xcc-b100_2096.
(10) L-Histidinal <=> L-Histidine. L-Histidinal + H2O + NAD+ <=> L-Histidine + NADH + H+ (R01163, EC 1.1.1.23). Catalysed by histidinol dehydrogenase: xcc-b100_2096.

## Riboflavin biosynthesis, plants and bacteria, GTP => riboflavin/FMN/FAD (module M00125, complete in this genome)
(1) GTP <=> 2,5-Diamino-6-(5-phospho-D-ribosylamino)pyrimidin-4(3H)-one. GTP + 4 H2O <=> Formate + 2,5-Diamino-6-(5-phospho-D-ribosylamino)pyrimidin-4(3H)-one + 2 Orthophosphate (R00425, EC 3.5.4.25). Catalysed by GTP cyclohydrolase II: ribA (xcc-b100_3921); 3,4-dihydroxy 2-butanone 4-phosphate synthase / GTP cyclohydrolase II: xcc-b100_3659.
(2) 2,5-Diamino-6-(5-phospho-D-ribosylamino)pyrimidin-4(3H)-one <=> 5-Amino-6-(5'-phosphoribosylamino)uracil. 2,5-Diamino-6-(5-phospho-D-ribosylamino)pyrimidin-4(3H)-one + H2O <=> 5-Amino-6-(5'-phosphoribosylamino)uracil + Ammonia (R03459, EC 3.5.4.26). Catalysed by diaminohydroxyphosphoribosylaminopyrimidine deaminase / 5-amino-6-(5-phosphoribosylamino)uracil reductase: xcc-b100_3664.
(3) 5-Amino-6-(5'-phosphoribosylamino)uracil <=> 5-Amino-6-(5'-phospho-D-ribitylamino)uracil. 5-Amino-6-(5'-phospho-D-ribitylamino)uracil + NADP+ <=> 5-Amino-6-(5'-phosphoribosylamino)uracil + NADPH + H+ (R03458, EC 1.1.1.193). Catalysed by diaminohydroxyphosphoribosylaminopyrimidine deaminase / 5-amino-6-(5-phosphoribosylamino)uracil reductase: xcc-b100_3664.
(4) 5-Amino-6-(5'-phospho-D-ribitylamino)uracil <=> 5-Amino-6-(1-D-ribitylamino)uracil. 5-Amino-6-(5'-phospho-D-ribitylamino)uracil + H2O <=> 5-Amino-6-(1-D-ribitylamino)uracil + Orthophosphate (R07280, EC 3.1.3.104). Catalysed by FMN hydrolase / 5-amino-6-(5-phospho-D-ribitylamino)uracil phosphatase: xcc-b100_4092.
(5) New starting compound: D-Ribulose 5-phosphate <=> L-3,4-Dihydroxybutan-2-one 4-phosphate. D-Ribulose 5-phosphate <=> L-3,4-Dihydroxybutan-2-one 4-phosphate + Formate (R07281, EC 4.1.99.12). Catalysed by 3,4-dihydroxy 2-butanone 4-phosphate synthase / GTP cyclohydrolase II: xcc-b100_3659.
(6) 5-Amino-6-(1-D-ribitylamino)uracil + L-3,4-Dihydroxybutan-2-one 4-phosphate <=> 6,7-Dimethyl-8-(D-ribityl)lumazine. 5-Amino-6-(1-D-ribitylamino)uracil + L-3,4-Dihydroxybutan-2-one 4-phosphate <=> 6,7-Dimethyl-8-(D-ribityl)lumazine + 2 H2O + Orthophosphate (R04457, EC 2.5.1.78). Catalysed by 6,7-dimethyl-8-ribityllumazine synthase: xcc-b100_3658.
(7) 6,7-Dimethyl-8-(D-ribityl)lumazine <=> Riboflavin. 2 6,7-Dimethyl-8-(D-ribityl)lumazine <=> Riboflavin + 5-Amino-6-(1-D-ribitylamino)uracil (R00066, EC 2.5.1.9). Catalysed by riboflavin synthase: xcc-b100_3660.
(8) Riboflavin <=> FMN. ATP + Riboflavin <=> ADP + FMN (R00549, EC 2.7.1.26). Catalysed by riboflavin kinase / FMN adenylyltransferase: xcc-b100_3184.
(9) FMN <=> FAD. ATP + FMN <=> Diphosphate + FAD (R00161, EC 2.7.7.2). Catalysed by riboflavin kinase / FMN adenylyltransferase: xcc-b100_3184.

## Heme biosynthesis, plants and bacteria, glutamate => heme (module M00121, complete in this genome)
(1) L-Glutamate <=> L-Glutamyl-tRNA(Glu). tRNA(Glu) + L-Glutamate + ATP <=> L-Glutamyl-tRNA(Glu) + Diphosphate + AMP (R05578, EC 6.1.1.17). Catalysed by glutamyl-tRNA synthetase: xcc-b100_1475.
(2) L-Glutamyl-tRNA(Glu) <=> (S)-4-Amino-5-oxopentanoate. L-Glutamyl-tRNA(Glu) + NADPH + H+ <=> (S)-4-Amino-5-oxopentanoate + tRNA(Glu) + NADP+ (R04109, EC 1.2.1.70). Catalysed by glutamyl-tRNA reductase: xcc-b100_3481.
(3) (S)-4-Amino-5-oxopentanoate <=> 5-Aminolevulinate. 5-Aminolevulinate <=> (S)-4-Amino-5-oxopentanoate (R02272, EC 5.4.3.8). Catalysed by glutamate-1-semialdehyde 2,1-aminomutase: hemL (xcc-b100_0912).
(4) 5-Aminolevulinate <=> Porphobilinogen. 2 5-Aminolevulinate <=> Porphobilinogen + 2 H2O (R00036, EC 4.2.1.24). Catalysed by porphobilinogen synthase: xcc-b100_4145.
(5) Porphobilinogen <=> Hydroxymethylbilane. 4 Porphobilinogen + H2O <=> Hydroxymethylbilane + 4 Ammonia (R00084, EC 2.5.1.61). Catalysed by hydroxymethylbilane synthase: hemC (xcc-b100_0685).
(6) Hydroxymethylbilane <=> Uroporphyrinogen III. Hydroxymethylbilane <=> Uroporphyrinogen III + H2O (R03165, EC 4.2.1.75). Catalysed by uroporphyrinogen-III synthase: hemD (xcc-b100_0219).
(7) Uroporphyrinogen III <=> Coproporphyrinogen III. Uroporphyrinogen III <=> Coproporphyrinogen III + 4 CO2 (R03197, EC 4.1.1.37). Catalysed by uroporphyrinogen decarboxylase: xcc-b100_1312.
(8) Coproporphyrinogen III <=> Protoporphyrinogen IX. Coproporphyrinogen III + Oxygen <=> Protoporphyrinogen IX + 2 CO2 + 2 H2O (R03220, EC 1.3.3.3). Catalysed by coproporphyrinogen III oxidase: xcc-b100_4212.
(9) Protoporphyrinogen IX => Protoporphyrin. Protoporphyrinogen IX + 3 Acceptor <=> Protoporphyrin + 3 Reduced acceptor (R12605, EC 1.3.99.-). Catalysed by protoporphyrinogen IX oxidase: xcc-b100_2941.
(10) Protoporphyrin <=> Heme. Protoporphyrin + Fe2+ <=> Heme + 2 H+ (R00310, EC 4.98.1.1). Catalysed by protoporphyrin/coproporphyrin ferrochelatase: xcc-b100_4299.

## Siroheme biosynthesis, glutamyl-tRNA => siroheme (module M00846, complete in this genome)
(1) L-Glutamyl-tRNA(Glu) <=> (S)-4-Amino-5-oxopentanoate. Reaction R04109 (xcc-b100_3481), as in step 2 of module M00121.
(2) (S)-4-Amino-5-oxopentanoate <=> 5-Aminolevulinate. Reaction R02272 (hemL), as in step 3 of module M00121.
(3) 5-Aminolevulinate <=> Porphobilinogen. Reaction R00036 (xcc-b100_4145), as in step 4 of module M00121.
(4) Porphobilinogen <=> Hydroxymethylbilane. Reaction R00084 (hemC), as in step 5 of module M00121.
(5) Hydroxymethylbilane <=> Uroporphyrinogen III. Reaction R03165 (hemD), as in step 6 of module M00121.
(6) Uroporphyrinogen III <=> Precorrin 2. 2 S-Adenosyl-L-methionine + Uroporphyrinogen III <=> 2 S-Adenosyl-L-homocysteine + Precorrin 2 (R03194, EC 2.1.1.107). Catalysed by uroporphyrin-III C-methyltransferase / precorrin-2 dehydrogenase / sirohydrochlorin ferrochelatase: cysG (xcc-b100_0995); uroporphyrin-III C-methyltransferase: xcc-b100_2310; uroporphyrin-III C-methyltransferase: xcc-b100_0218.
(7) Precorrin 2 <=> Sirohydrochlorin. Precorrin 2 + NAD+ <=> Sirohydrochlorin + NADH + H+ (R03947, EC 1.3.1.76). Catalysed by uroporphyrin-III C-methyltransferase / precorrin-2 dehydrogenase / sirohydrochlorin ferrochelatase: cysG; precorrin-2 dehydrogenase: xcc-b100_2303.
(8) Sirohydrochlorin <=> Siroheme. Siroheme + 2 H+ <=> Fe2+ + Sirohydrochlorin (R02864, EC 4.99.1.4). Catalysed by uroporphyrin-III C-methyltransferase / precorrin-2 dehydrogenase / sirohydrochlorin ferrochelatase: cysG.

## Shikimate pathway, phosphoenolpyruvate + erythrose-4P => chorismate (module M00022, complete in this genome)
(1) Phosphoenolpyruvate + D-Erythrose 4-phosphate <=> 2-Dehydro-3-deoxy-D-arabino-heptonate 7-phosphate. Phosphoenolpyruvate + D-Erythrose 4-phosphate + H2O <=> 2-Dehydro-3-deoxy-D-arabino-heptonate 7-phosphate + Orthophosphate (R01826, EC 2.5.1.54). Catalysed by 3-deoxy-7-phosphoheptulonate synthase: aroG (xcc-b100_0564), xcc-b100_3432.
(2) 2-Dehydro-3-deoxy-D-arabino-heptonate 7-phosphate <=> 3-Dehydroquinate. 2-Dehydro-3-deoxy-D-arabino-heptonate 7-phosphate <=> 3-Dehydroquinate + Orthophosphate (R03083, EC 4.2.3.4). Catalysed by 3-dehydroquinate synthase: xcc-b100_1314.
(3) 3-Dehydroquinate <=> 3-Dehydroshikimate. 3-Dehydroquinate <=> 3-Dehydroshikimate + H2O (R03084, EC 4.2.1.10). Catalysed by 3-dehydroquinate dehydratase I: xcc-b100_4284; 3-dehydroquinate dehydratase II: aroQ (xcc-b100_0548).
(4) 3-Dehydroshikimate <=> Shikimate. Shikimate + NADP+ <=> 3-Dehydroshikimate + NADPH + H+ (R02413, EC 1.1.1.25). Catalysed by shikimate dehydrogenase: xcc-b100_4141.
(5) Shikimate <=> Shikimate 3-phosphate. ATP + Shikimate <=> ADP + Shikimate 3-phosphate (R02412, EC 2.7.1.71). Catalysed by shikimate kinase: xcc-b100_1315.
(6) Shikimate 3-phosphate <=> 5-O-(1-Carboxyvinyl)-3-phosphoshikimate. Phosphoenolpyruvate + Shikimate 3-phosphate <=> Orthophosphate + 5-O-(1-Carboxyvinyl)-3-phosphoshikimate (R03460, EC 2.5.1.19). Catalysed by 3-phosphoshikimate 1-carboxyvinyltransferase: xcc-b100_2669.
(7) 5-O-(1-Carboxyvinyl)-3-phosphoshikimate <=> Chorismate. 5-O-(1-Carboxyvinyl)-3-phosphoshikimate <=> Chorismate + Orthophosphate (R01714, EC 4.2.3.5). Catalysed by chorismate synthase: xcc-b100_1611.

## Tryptophan biosynthesis, chorismate => tryptophan (module M00023, complete in this genome)
(1) Chorismate <=> Anthranilate. Chorismate + Ammonia <=> Anthranilate + Pyruvate + H2O (R00985, EC 4.1.3.27). Catalysed by anthranilate synthase component I: trpE (xcc-b100_0494); anthranilate synthase component II: trpG (xcc-b100_0497). Alternatively: Chorismate + L-Glutamine <=> Anthranilate + Pyruvate + L-Glutamate (R00986, EC 4.1.3.27). Catalysed by anthranilate synthase component I: trpE; anthranilate synthase component II: trpG.
(2) Anthranilate <=> N-(5-Phospho-D-ribosyl)anthranilate. N-(5-Phospho-D-ribosyl)anthranilate + Diphosphate <=> Anthranilate + 5-Phospho-alpha-D-ribose 1-diphosphate (R01073, EC 2.4.2.18). Catalysed by anthranilate phosphoribosyltransferase: trpD (xcc-b100_0499).
(3) N-(5-Phospho-D-ribosyl)anthranilate <=> 1-(2-Carboxyphenylamino)-1-deoxy-D-ribulose 5-phosphate (R03509, EC 5.3.1.24). Catalysed by phosphoribosylanthranilate isomerase: xcc-b100_1617.
(4) 1-(2-Carboxyphenylamino)-1-deoxy-D-ribulose 5-phosphate <=> Indoleglycerol phosphate. 1-(2-Carboxyphenylamino)-1-deoxy-D-ribulose 5-phosphate <=> Indoleglycerol phosphate + CO2 + H2O (R03508, EC 4.1.1.48). Catalysed by indole-3-glycerol phosphate synthase: xcc-b100_0500.
(5) Indoleglycerol phosphate <=> L-Tryptophan. L-Serine + Indoleglycerol phosphate <=> L-Tryptophan + D-Glyceraldehyde 3-phosphate + H2O (R02722, EC 4.2.1.20). Catalysed by tryptophan synthase alpha chain: xcc-b100_1621; tryptophan synthase beta chain: xcc-b100_1619.

## Glyoxylate cycle (module M00012, complete in this genome)
(1) Acetyl-CoA + Oxaloacetate <=> Citrate. Citrate + CoA <=> Acetyl-CoA + H2O + Oxaloacetate (R00351, EC 2.3.3.1, 2.3.3.5). Catalysed by citrate synthase: gltA (xcc-b100_0951); 2-methylcitrate synthase: prpC (xcc-b100_3313).
(2) Citrate <=> cis-Aconitate. Citrate <=> cis-Aconitate + H2O (R01325, EC 4.2.1.3). Catalysed by aconitate hydratase: rpfA (xcc-b100_2148); aconitate hydratase 2 / 2-methylisocitrate dehydratase: acnB (xcc-b100_2151).
(3) cis-Aconitate <=> Isocitrate. Isocitrate <=> cis-Aconitate + H2O (R01900, EC 4.2.1.3). Catalysed by aconitate hydratase: rpfA; aconitate hydratase 2 / 2-methylisocitrate dehydratase: acnB.
(4) Isocitrate <=> Glyoxylate. Isocitrate <=> Succinate + Glyoxylate (R00479, EC 4.1.3.1). Catalysed by isocitrate/methylisocitrate lyase: aceA (xcc-b100_0260).
(5) Acetyl-CoA + Glyoxylate <=> (S)-Malate. (S)-Malate + CoA <=> Acetyl-CoA + H2O + Glyoxylate (R00472, EC 2.3.3.9). Catalysed by malate synthase: aceB (xcc-b100_0259).
(6) (S)-Malate <=> Oxaloacetate. (S)-Malate + NAD+ <=> Oxaloacetate + NADH + H+ (R00342, EC 1.1.1.37). Catalysed by malate dehydrogenase: mdh (xcc-b100_3426).

## Threonine biosynthesis, aspartate => homoserine => threonine (module M00018, complete in this genome)
(1) L-Aspartate <=> 4-Phospho-L-aspartate. ATP + L-Aspartate <=> ADP + 4-Phospho-L-aspartate (R00480, EC 2.7.2.4). Catalysed by bifunctional aspartokinase / homoserine dehydrogenase 1: thrA (xcc-b100_2087); bifunctional diaminopimelate decarboxylase / aspartate kinase: xcc-b100_1420.
(2) 4-Phospho-L-aspartate <=> L-Aspartate 4-semialdehyde. L-Aspartate 4-semialdehyde + Orthophosphate + NADP+ <=> 4-Phospho-L-aspartate + NADPH + H+ (R02291, EC 1.2.1.11). Catalysed by aspartate-semialdehyde dehydrogenase: xcc-b100_1613.
(3) L-Aspartate 4-semialdehyde <=> L-Homoserine. L-Homoserine + NAD+ <=> L-Aspartate 4-semialdehyde + NADH + H+ (R01773, EC 1.1.1.3). Catalysed by homoserine dehydrogenase: xcc-b100_1299; bifunctional aspartokinase / homoserine dehydrogenase 1: thrA. Alternatively: L-Homoserine + NADP+ <=> L-Aspartate 4-semialdehyde + NADPH + H+ (R01775, EC 1.1.1.3). Catalysed by homoserine dehydrogenase: xcc-b100_1299; bifunctional aspartokinase / homoserine dehydrogenase 1: thrA.
(4) L-Homoserine <=> O-Phospho-L-homoserine. ATP + L-Homoserine <=> ADP + O-Phospho-L-homoserine (R01771, EC 2.7.1.39). Catalysed by homoserine kinase: xcc-b100_2088.
(5) O-Phospho-L-homoserine <=> L-Threonine. O-Phospho-L-homoserine + H2O <=> L-Threonine + Orthophosphate (R01466, EC 4.2.3.1). Catalysed by threonine synthase: xcc-b100_2090.

## Pantothenate biosynthesis, valine/L-aspartate => pantothenate (module M00119, complete in this genome)
(1) L-Valine <=> 3-Methyl-2-oxobutanoic acid. Reaction R01214 (xcc-b100_3500), as in step 5 of module M00019.
(2) 3-Methyl-2-oxobutanoic acid <=> 2-Dehydropantoate. 5,10-Methylenetetrahydrofolate + 3-Methyl-2-oxobutanoic acid + H2O <=> Tetrahydrofolate + 2-Dehydropantoate (R01226, EC 2.1.2.11). Catalysed by 3-methyl-2-oxobutanoate hydroxymethyltransferase: xcc-b100_2495.
(3) 2-Dehydropantoate <=> (R)-Pantoate. (R)-Pantoate + NADP+ <=> 2-Dehydropantoate + NADPH + H+ (R02472, EC 1.1.1.169). Catalysed by 2-dehydropantoate 2-reductase: xcc-b100_4171.
(4) New starting compound: L-Aspartate <=> beta-Alanine. L-Aspartate <=> beta-Alanine + CO2 (R00489, EC 4.1.1.11). Catalysed by aspartate 1-decarboxylase: xcc-b100_2493.
(5) (R)-Pantoate + beta-Alanine <=> Pantothenate. ATP + (R)-Pantoate + beta-Alanine <=> AMP + Diphosphate + Pantothenate (R02473, EC 6.3.2.1). Catalysed by pantoate--beta-alanine ligase: xcc-b100_2494.

## Leucine biosynthesis, 2-oxoisovalerate => 2-oxoisocaproate (module M00432, complete in this genome)
(1) 3-Methyl-2-oxobutanoic acid + Acetyl-CoA <=> alpha-Isopropylmalate. alpha-Isopropylmalate + CoA <=> Acetyl-CoA + 3-Methyl-2-oxobutanoic acid + H2O (R01213, EC 2.3.3.13). Catalysed by 2-isopropylmalate synthase: leuA (xcc-b100_0870).
(2) alpha-Isopropylmalate <=> (2R,3S)-3-Isopropylmalate. alpha-Isopropylmalate <=> 2-Isopropylmaleate + H2O (R03968, EC 4.2.1.33). Catalysed by 3-isopropylmalate/(R)-2-methylmalate dehydratase large subunit: leuC (xcc-b100_0866); 3-isopropylmalate/(R)-2-methylmalate dehydratase small subunit: leuD (xcc-b100_0867). Then: (2R,3S)-3-Isopropylmalate <=> 2-Isopropylmaleate + H2O (R04001, EC 4.2.1.33). Catalysed by 3-isopropylmalate/(R)-2-methylmalate dehydratase large subunit: leuC; 3-isopropylmalate/(R)-2-methylmalate dehydratase small subunit: leuD.
(3) (2R,3S)-3-Isopropylmalate => 4-Methyl-2-oxopentanoate. (2R,3S)-3-Isopropylmalate + NAD+ <=> (2S)-2-Isopropyl-3-oxosuccinate + NADH + H+ (R04426, EC 1.1.1.85). Catalysed by 3-isopropylmalate dehydrogenase: leuB (xcc-b100_0869). Then: 4-Methyl-2-oxopentanoate + CO2 <=> (2S)-2-Isopropyl-3-oxosuccinate (R01652). Non-enzymatic.

## dTDP-L-Rha biosynthesis, Glc-1P => dTDP-L-Rha (module M00793, complete in this genome)
(1) D-Glucose 1-phosphate <=> dTDP-glucose. dTTP + D-Glucose 1-phosphate <=> Diphosphate + dTDP-glucose (R02328, EC 2.7.7.24). Catalysed by glucose-1-phosphate thymidylyltransferase: rmlA (xcc-b100_3733).
(2) dTDP-glucose <=> dTDP-4-oxo-6-deoxy-D-glucose. dTDP-glucose <=> dTDP-4-oxo-6-deoxy-D-glucose + H2O (R06513, EC 4.2.1.46). Catalysed by dTDP-glucose 4,6-dehydratase: rmlB (xcc-b100_3734).
(3) dTDP-4-oxo-6-deoxy-D-glucose <=> dTDP-4-dehydro-beta-L-rhamnose (R06514, EC 5.1.3.13). Catalysed by dTDP-4-dehydrorhamnose 3,5-epimerase: xcc-b100_2313, rmlC (xcc-b100_3732).
(4) dTDP-4-dehydro-beta-L-rhamnose <=> dTDP-L-rhamnose. dTDP-L-rhamnose + NADP+ <=> dTDP-4-dehydro-beta-L-rhamnose + NADPH + H+ (R02777, EC 1.1.1.133). Catalysed by dTDP-4-dehydrorhamnose reductase: rmlD (xcc-b100_3731).

## Phenylalanine biosynthesis, chorismate => phenylpyruvate => phenylalanine (module M00024, complete in this genome)
(1) Chorismate <=> Prephenate (R01715, EC 5.4.99.5). Catalysed by chorismate mutase: xcc-b100_3792; chorismate mutase / prephenate dehydratase: xcc-b100_2670.
(2) Prephenate <=> Phenylpyruvate. Prephenate <=> Phenylpyruvate + H2O + CO2 (R01373, EC 4.2.1.51, 4.2.1.91). Catalysed by cyclohexadienyl dehydratase: xcc-b100_0658; chorismate mutase / prephenate dehydratase: xcc-b100_2670.
(3) Phenylpyruvate <=> L-Phenylalanine. L-Phenylalanine + 2-Oxoglutarate <=> Phenylpyruvate + L-Glutamate (R00694, EC 2.6.1.57, 2.6.1.9). Catalysed by histidinol-phosphate aminotransferase: hisC2, hisC1, hisC3; aromatic-amino-acid transaminase: aat (xcc-b100_0106).

## C5 isoprenoid biosynthesis, non-mevalonate pathway (module M00096, partly present)
(1) D-Glyceraldehyde 3-phosphate + Pyruvate <=> 1-Deoxy-D-xylulose 5-phosphate. Pyruvate + D-Glyceraldehyde 3-phosphate <=> 1-Deoxy-D-xylulose 5-phosphate + CO2 (R05636, EC 2.2.1.7). Catalysed by 1-deoxy-D-xylulose-5-phosphate synthase: dxs (xcc-b100_1732).
(2) 1-Deoxy-D-xylulose 5-phosphate <=> 2-C-Methyl-D-erythritol 4-phosphate. 2-C-Methyl-D-erythritol 4-phosphate + NADP+ <=> 1-Deoxy-D-xylulose 5-phosphate + NADPH + H+ (R05688, EC 1.1.1.267). Catalysed by 1-deoxy-D-xylulose-5-phosphate reductoisomerase: dxr (xcc-b100_2929).
(3) 2-C-Methyl-D-erythritol 4-phosphate <=> 4-(Cytidine 5'-diphospho)-2-C-methyl-D-erythritol. 2-C-Methyl-D-erythritol 4-phosphate + CTP <=> 4-(Cytidine 5'-diphospho)-2-C-methyl-D-erythritol + Diphosphate (R05633, EC 2.7.7.60). Catalysed by 2-C-methyl-D-erythritol 4-phosphate cytidylyltransferase: ispD (xcc-b100_2557).
(4) 4-(Cytidine 5'-diphospho)-2-C-methyl-D-erythritol <=> 2-Phospho-4-(cytidine 5'-diphospho)-2-C-methyl-D-erythritol. 4-(Cytidine 5'-diphospho)-2-C-methyl-D-erythritol + ATP <=> 2-Phospho-4-(cytidine 5'-diphospho)-2-C-methyl-D-erythritol + ADP (R05634, EC 2.7.1.148). Catalysed by 4-diphosphocytidyl-2-C-methyl-D-erythritol kinase: ispE (xcc-b100_3478).
(5) 2-Phospho-4-(cytidine 5'-diphospho)-2-C-methyl-D-erythritol <=> 2-C-Methyl-D-erythritol 2,4-cyclodiphosphate. 2-Phospho-4-(cytidine 5'-diphospho)-2-C-methyl-D-erythritol <=> 2-C-Methyl-D-erythritol 2,4-cyclodiphosphate + CMP (R05637, EC 4.6.1.12). Catalysed by 2-C-methyl-D-erythritol 2,4-cyclodiphosphate synthase: ispF (xcc-b100_2556).
(6) 2-C-Methyl-D-erythritol 2,4-cyclodiphosphate <=> 1-Hydroxy-2-methyl-2-butenyl 4-diphosphate. 2-C-Methyl-D-erythritol 2,4-cyclodiphosphate + 2 Reduced ferredoxin <=> 1-Hydroxy-2-methyl-2-butenyl 4-diphosphate + H2O + 2 Oxidized ferredoxin (R08689, EC 1.17.7.1). Catalysed by (E)-4-hydroxy-3-methylbut-2-enyl-diphosphate synthase: ispG (xcc-b100_2483). Alternatively: 1-Hydroxy-2-methyl-2-butenyl 4-diphosphate + H2O + Oxidized flavodoxin <=> 2-C-Methyl-D-erythritol 2,4-cyclodiphosphate + Reduced flavodoxin (R10859, EC 1.17.7.3). Catalysed by (E)-4-hydroxy-3-methylbut-2-enyl-diphosphate synthase: ispG.
(7) 1-Hydroxy-2-methyl-2-butenyl 4-diphosphate <=> Isopentenyl diphosphate. 1-Hydroxy-2-methyl-2-butenyl 4-diphosphate + 2 Reduced ferredoxin + 2 H+ <=> Isopentenyl diphosphate + 2 Oxidized ferredoxin + H2O (R05884, EC 1.17.7.4). Catalysed by 4-hydroxy-3-methylbut-2-en-1-yl diphosphate reductase: ispH (xcc-b100_3181).
(8) Isopentenyl diphosphate <=> Dimethylallyl diphosphate. Reaction R01123. No gene is listed for this step.

## Lysine biosynthesis, DAP aminotransferase pathway, aspartate => lysine (module M00527, partly present)
(1) L-Aspartate <=> 4-Phospho-L-aspartate. Reaction R00480 (thrA, xcc-b100_1420), as in step 1 of module M00018.
(2) 4-Phospho-L-aspartate <=> L-Aspartate 4-semialdehyde. Reaction R02291 (xcc-b100_1613), as in step 2 of module M00018.
(3) L-Aspartate 4-semialdehyde <=> (2S,4S)-4-Hydroxy-2,3,4,5-tetrahydrodipicolinate. L-Aspartate 4-semialdehyde + Pyruvate <=> (2S,4S)-4-Hydroxy-2,3,4,5-tetrahydrodipicolinate + H2O (R10147, EC 4.3.3.7). Catalysed by 4-hydroxy-tetrahydrodipicolinate synthase: dapA1 (xcc-b100_2520).
(4) (2S,4S)-4-Hydroxy-2,3,4,5-tetrahydrodipicolinate <=> 2,3,4,5-Tetrahydrodipicolinate. 2,3,4,5-Tetrahydrodipicolinate + NAD+ + H2O <=> (2S,4S)-4-Hydroxy-2,3,4,5-tetrahydrodipicolinate + NADH + H+ (R04198, EC 1.17.1.8). Catalysed by 4-hydroxy-tetrahydrodipicolinate reductase: xcc-b100_2128. Alternatively: 2,3,4,5-Tetrahydrodipicolinate + NADP+ + H2O <=> (2S,4S)-4-Hydroxy-2,3,4,5-tetrahydrodipicolinate + NADPH + H+ (R04199, EC 1.17.1.8). Catalysed by 4-hydroxy-tetrahydrodipicolinate reductase: xcc-b100_2128.
(5) 2,3,4,5-Tetrahydrodipicolinate <=> LL-2,6-Diaminoheptanedioate. Reaction R07613. No gene is listed for this step.
(6) LL-2,6-Diaminoheptanedioate <=> meso-2,6-Diaminoheptanedioate (R02735, EC 5.1.1.7). Catalysed by diaminopimelate epimerase: dapF (xcc-b100_0697).
(7) meso-2,6-Diaminoheptanedioate <=> L-Lysine. meso-2,6-Diaminoheptanedioate <=> L-Lysine + CO2 (R00451, EC 4.1.1.20). Catalysed by diaminopimelate decarboxylase: xcc-b100_1140; bifunctional diaminopimelate decarboxylase / aspartate kinase: xcc-b100_1420.

## Ubiquinone biosynthesis, prokaryotes, chorismate (+ polyprenyl-PP) => ubiquinol (module M00117, partly present)
(1) Chorismate <=> 4-Hydroxybenzoate. 4-Hydroxybenzoate + Pyruvate <=> Chorismate (R01302, EC 4.1.3.40). Catalysed by chorismate lyase / 3-hydroxybenzoate synthase: xcc-b100_4207.
(2) 4-Hydroxybenzoate + all-trans-Polyprenyl diphosphate <=> 4-Hydroxy-3-polyprenylbenzoate. all-trans-Polyprenyl diphosphate + 4-Hydroxybenzoate <=> 4-Hydroxy-3-polyprenylbenzoate + Diphosphate (R05000, EC 2.5.1.39). Catalysed by 4-hydroxybenzoate polyprenyltransferase: ubiA (xcc-b100_0418).
(3) 4-Hydroxy-3-polyprenylbenzoate <=> 2-Polyprenylphenol. Reaction R04985. No gene is listed for this step.
(4) 2-Polyprenylphenol <=> 2-Polyprenyl-6-hydroxyphenol. Reaction R08768. No gene is listed for this step.
(5) 2-Polyprenyl-6-hydroxyphenol <=> 2-Polyprenyl-6-methoxyphenol. 2-Polyprenyl-6-hydroxyphenol + S-Adenosyl-L-methionine <=> 2-Polyprenyl-6-methoxyphenol + S-Adenosyl-L-homocysteine (R08769, EC 2.1.1.222). Catalysed by 2-polyprenyl-6-hydroxyphenyl methylase / 3-demethylubiquinone-9 3-methyltransferase: xcc-b100_1909.
